Organism: Bos taurus
Category: Metabolic

Summary:
A triglyceride (TG, triacylglycerol, TAG, or triacylglyceride) is an ester derived from glycerol and three fatty acids. Triglycerides are the main constituents of body fat in humans and other animals, as well as vegetable fat. They are also present in the blood to enable the bidirectional transference of adipose fat and blood glucose from the liver, and are a major component of human skin oils (Wikipedia). De novo biosynthesis of triglycerides is also known as the phosphatidic acid pathway, and it is mainly associated with the liver and adipose tissue. All membrane-localized enzymes are coloured dark green in the image. First, dihydroxyacetone phosphate (or glycerone phosphate) from glycolysis is used by the cytosolic enzyme glycerol-3-phosphate dehydrogenase [NAD(+)] to synthesize sn-glycerol 3-phosphate. Second, the mitochondrial outer membrane enzyme glycerol-3-phosphate acyltransferase esterifies an acyl-group to the sn-1 position of sn-glycerol 3-phosphate to form 1-acyl-sn-glycerol 3-phosphate (lysophosphatidic acid or LPA). The next three steps are localized to the endoplasmic reticulum membrane. The enzyme 1-acyl-sn-glycerol-3-phosphate acyltransferase converts LPA into phosphatidic acid (1,2-diacyl-sn-glycerol 3-phosphate) by esterifying an acyl-group to the sn-2 position of the glycerol backbone. Next, magnesium-dependent phosphatidate phosphatase catalyzes the conversion of phosphatidic acid into diacylglycerol. Last, the enzyme diacylglycerol O-acyltransferase synthesizes triacylglycerol from diacylglycerol and a fatty acyl-CoA.

Reactions:
1. NADH + Dihydroxyacetone phosphate + Hydrogen Ion => NAD + Glycerol 3-phosphate; enzyme: Glycerol-3-phosphate dehydrogenase [NAD(+)], cytoplasmic (GPD1)
2. Meadoyl-CoA + Glycerol 3-phosphate => Coenzyme A + LPA(20:3(5Z,8Z,11Z)/0:0); enzyme: Dihydroxyacetone phosphate acyltransferase (GNPAT)
3. Transport: LPA(20:3(5Z,8Z,11Z)/0:0) [Mitochondrial Outer Membrane] => LPA(20:3(5Z,8Z,11Z)/0:0) [Endoplasmic Reticulum Membrane]
4. Meadoyl-CoA + LPA(20:3(5Z,8Z,11Z)/0:0) => Coenzyme A + PA(20:3(5Z,8Z,11Z)/20:3(5Z,8Z,11Z)); enzyme: 1-acyl-sn-glycerol-3-phosphate acyltransferase alpha (AGPAT1)
5. Water + PA(20:3(5Z,8Z,11Z)/20:3(5Z,8Z,11Z)) => DG(20:3(5Z,8Z,11Z)/20:3(5Z,8Z,11Z)/0:0) + Phosphate; enzyme: Lipin 1 (LPIN1)
6. DG(20:3(5Z,8Z,11Z)/20:3(5Z,8Z,11Z)/0:0) + Docosadienoyl-CoA => Coenzyme A + TG(20:3(5Z,8Z,11Z)/20:3(5Z,8Z,11Z)/22:2(13Z,16Z)); enzyme: Diacylglycerol O-acyltransferase 1 (DGAT1)

Linked pathways:
Glycolysis via Dihydroxyacetone phosphate

Proteins:
Glycerol-3-phosphate dehydrogenase [NAD(+)], cytoplasmic (GPD1, Q5EA88); Dihydroxyacetone phosphate acyltransferase (GNPAT, A4IF87); Lipin 1 (LPIN1, E1BPE8); Diacylglycerol O-acyltransferase 1 (DGAT1, Q8MK44); 1-acyl-sn-glycerol-3-phosphate acyltransferase alpha (AGPAT1, Q95JH2)

Metabolites:
Coenzyme A; DG(20:3(5Z,8Z,11Z)/20:3(5Z,8Z,11Z)/0:0); Dihydroxyacetone phosphate; Docosadienoyl-CoA; Glycerol 3-phosphate; Hydrogen Ion; LPA(20:3(5Z,8Z,11Z)/0:0); Meadoyl-CoA; NAD; NADH; PA(20:3(5Z,8Z,11Z)/20:3(5Z,8Z,11Z)); Phosphate; TG(20:3(5Z,8Z,11Z)/20:3(5Z,8Z,11Z)/22:2(13Z,16Z)); Water

Pathway: De Novo Triacylglycerol Biosynthesis TG(20:3(5Z,8Z,11Z)/20:3(5Z,8Z,11Z)/22:2(13Z,16Z)) (SMP0076598, PW077614)